alkane biosynthesis I in an organism or community that the file does not name
Subsystem of A_muciniphila_BAA835 (cumbof/muODE), a genome-scale metabolic model of an organism or community that the file does not name. It holds 4 reactions and 1 gene.

- ATP + ACP + Myristic acid → PPi + H+ + AMP + Myristoyl-ACP in the cytosol. myristate-[acyl-carrier-protein] ligase (EC 6.2.1.20), encoded by NC_010655_1_1729.
- ATP + ACP + ddca → PPi + H+ + AMP + Dodecanoyl-ACP in the cytosol. laurate-[acyl-carrier-protein] ligase (EC 6.2.1.20), encoded by NC_010655_1_1729.
- ATP + ACP + Decanoate → PPi + H+ + AMP + Decanoyl-ACP in the cytosol. acyl-[acyl-carrier-protein] synthetase  (n-C10:0) (EC 6.2.1.20), encoded by NC_010655_1_1729.
- ATP + ACP + octanoate → PPi + H+ + AMP + Octanoyl-ACP in the cytosol. acyl-[acyl-carrier-protein] synthetase  (n-C8:0) (EC 6.2.1.20), encoded by NC_010655_1_1729.